Path2Models BMID000000141683: Pyrimidine metabolism
Organism: Flavobacterium indicum (strain DSM 17447 / CIP 109464 / GPTSA100-9)
61 reactions and 45 genes.
The model assigns no subsystems; reactions are grouped by the KEGG pathway of their KEGG reaction, so a group may be only a fragment of its pathway. Arrows are two-way because the pipeline did not curate directions.

reaction | equation | compartment | EC | gene rule | PMID
MNXR56029_i: ATP:UMP phosphotransferase | UDP + ADP ⇌ ATP + UMP(2-) | intracellular | 2.7.4.14, 2.7.4.22, 2.7.4.25, 2.7.4.4 | KQS_13345 or KQS_05295 | -
MNXR56037_i: UMP:diphosphate phospho-alpha-D-ribosyltransferase | uracil + 5-phosphoribosyl diphosphate ⇌ diphosphate(3-) + UMP(2-) | intracellular | 2.4.2.9 | KQS_04680 or KQS_07205 or KQS_13785 | -
MNXR55810_i: Orotidine-5'-phosphate:diphosphate phospho-alpha-D-ribosyl-transferase | orotate + 5-phosphoribosyl diphosphate ⇌ diphosphate(3-) + orotidine 5'-phosphate(3-) | intracellular | 2.4.2.10 | KQS_06325 | -
MNXR3967_i: orotidine-5'-phosphate carboxy-lyase (UMP-forming) | H(+) + orotidine 5'-phosphate(3-) ⇌ CO(2) + UMP(2-) | intracellular | 4.1.1.23 | KQS_05460 | -
MNXR5306_i: ATP:uridine 5'-phosphotransferase | H(+) + ADP + UMP(2-) ⇌ uridine + ATP | intracellular | 2.7.1.48 | KQS_09800 | -
MNXR59210_i: UTP:uridine 5'-phosphotransferase | 2 H(+) + UDP + UMP(2-) ⇌ UTP (3-) + uridine | intracellular | 2.7.1.48 | KQS_09800 | -
MNXR56043_i: GTP:uridine 5'-phosphotransferase | H(+) + uridine + GTP ⇌ H(+) + GDP(2-) + UMP(2-) | intracellular | 2.7.1.48 | KQS_09800 | -
MNXR55181_i: GTP:cytidine 5'-phosphotransferase | H(+) + cytidine + GTP ⇌ H(+) + GDP(2-) + CMP | intracellular | 2.7.1.-, 2.7.1.48 | KQS_09800 | -
MNXR56044_i: ITP:uridine 5'-phosphotransferase | 2 H(+) + UMP(2-) + IDP ⇌ uridine + ITP(3-) | intracellular | 2.7.1.48 | KQS_09800 | -
MNXR59209_i: ITP:cytidine 5'-phosphotransferase | 2 H(+) + CMP + IDP ⇌ cytidine + ITP(3-) | intracellular | 2.7.1.48 | KQS_09800 | -
MNXR1376_i: ATP:cytidine 5'-phosphotransferase | H(+) + CMP + ADP ⇌ ATP + cytidine | intracellular | 2.7.1.-, 2.7.1.48, 2.7.1.76 | KQS_09800 | -
MNXR59163_i: UTP:cytidine 5'-phosphotransferase | 2 H(+) + UDP + CMP ⇌ UTP (3-) + cytidine | intracellular | 2.7.1.48 | KQS_09800 | -
MNXR59265_i: dATP:cytidine 5'-phosphotransferase | H(+) + CMP + dADP ⇌ dATP + cytidine | intracellular | 2.7.1.48 | KQS_09800 | -
MNXR59318_i: dGTP:cytidine 5'-phosphotransferase | 2 H(+) + CMP + dGDP ⇌ cytidine + dGTP(3-) | intracellular | 2.7.1.48 | KQS_09800 | -
MNXR59319_i: dTTP:cytidine 5'-phosphotransferase | 2 H(+) + dTDP + CMP ⇌ cytidine + dTTP(3-) | intracellular | 2.7.1.48 | KQS_09800 | -
MNXR59359_i: dCTP:cytidine 5'-phosphotransferase | 2 H(+) + CMP + dCDP ⇌ cytidine + dCTP(3-) | intracellular | 2.7.1.48 | KQS_09800 | -
MNXR59360_i: dUTP:cytidine 5'-phosphotransferase | 2 H(+) + CMP + dUDP ⇌ cytidine + dUTP(3-) | intracellular | 2.7.1.48 | KQS_09800 | -
MNXR3877_i: Cytidine-5'-monophosphate phosphohydrolase | H2O + CMP ⇌ cytidine + phosphate | intracellular | 3.1.3.1, 3.1.3.2, 3.1.3.5 | KQS_02205 or KQS_09420 | -
MNXR1374_i: Cytidine aminohydrolase | H(+) + H2O + cytidine ⇌ NH4(+) + uridine | intracellular | 3.5.4.5 | KQS_03185 | -
MNXR1317_i: UTP:ammonia ligase (ADP-forming) | 2 H(+) + CTP(3-) + ADP + phosphate ⇌ UTP (3-) + NH4(+) + ATP | intracellular | 6.3.4.2 | KQS_06515 | -
MNXR1461_i: dCMP aminohydrolase | H(+) + H2O + dCMP(2-) ⇌ NH4(+) + dUMP | intracellular | 3.5.4.12, 3.5.4.14 | KQS_12125 | -
MNXR1816_i: dUTP nucleotidohydrolase | H2O + dUTP(3-) ⇌ H(+) + diphosphate(3-) + dUMP | intracellular | 3.6.1.19, 3.6.1.23 | KQS_12735 or KQS_03685 or KQS_03730 | -
MNXR1812_i: ATP:deoxyuridine 5'-phosphotransferase | H(+) + dUMP + ADP ⇌ ATP + 2'-deoxyuridine | intracellular | 2.7.1.21, 2.7.1.76 | KQS_01255 | -
MNXR1478_i: Deoxycytidine aminohydrolase | H(+) + H2O + 2'-deoxycytidine ⇌ NH4(+) + 2'-deoxyuridine | intracellular | 3.5.4.14, 3.5.4.5 | KQS_03185 | -
MNXR1813_i: deoxyuridine:orthophosphate 2-deoxy-D-ribosyltransferase | 2'-deoxyuridine + phosphate ⇌ uracil + 2-deoxy-alpha-D-ribose 1-phosphate(2-) | intracellular | 2.4.2.1, 2.4.2.2, 2.4.2.23, 2.4.2.4 | KQS_08535 or KQS_10665 | -
MNXR4548_i: Uridine:phosphate alpha-D-ribosyltransferase | uridine + phosphate ⇌ uracil + alpha-D-ribose 1-phosphate(2-) | intracellular | 2.4.2.2, 2.4.2.3 | KQS_06835 | -
MNXR5095_i: 5,10-Methylenetetrahydrofolate:dUMP C-methyltransferase | (6R)-5,10-methylenetetrahydrofolate + dUMP ⇌ dTMP + dihydrofolate(2-) | intracellular | 2.1.1.45 | KQS_02360 | -
MNXR3878_i: Thymidylate 5'-phosphohydrolase | H2O + dTMP ⇌ thymidine + phosphate | intracellular | 3.1.3.35, 3.1.3.5 | KQS_02205 or KQS_09420 | -
MNXR5091_i: ATP:thymidine 5'-phosphotransferase | H(+) + dTMP + ADP ⇌ ATP + thymidine | intracellular | 2.7.1.21 | KQS_01255 | -
MNXR59158_i: UTP:RNA uridylyltransferase | diphosphate(3-) + A 3'-phosphopolynucleotide ⇌ UTP (3-) + A 3'-phosphopolynucleotide | intracellular | 2.7.7.48, 2.7.7.52, 2.7.7.6 | KQS_02940 or KQS_10735 or KQS_10740 | -
MNXR59153_i: polyribonucleotide:phosphate uridylyltransferase | UDP + A 3'-phosphopolynucleotide ⇌ A 3'-phosphopolynucleotide + phosphate | intracellular | 2.7.7.8 | KQS_11365 | -
MNXR59157_i: CTP:RNA cytidylyltransferase (DNA-directed) | A 3'-phosphopolynucleotide + CTP(3-) ⇌ diphosphate(3-) + A 3'-phosphopolynucleotide | intracellular | 2.7.7.48, 2.7.7.6 | KQS_02940 or KQS_10735 or KQS_10740 | -
MNXR59155_i: polyribonucleotide:phosphate cytidylyltransferase | CDP + A 3'-phosphopolynucleotide ⇌ A 3'-phosphopolynucleotide + phosphate | intracellular | 2.7.7.8 | KQS_11365 | -
MNXR14584_i: Deoxycytidine triphosphate:DNA deoxynucleotidyltransferase (DNA-directed) | diphosphate(3-) + DNA ⇌ dCTP(3-) + DNA | intracellular | 2.7.7.7 | KQS_00110 or KQS_01560 or KQS_05545 or KQS_05585 or KQS_06905 or KQS_08870 or KQS_09920 or KQS_10175 or KQS_12320 | -
MNXR59354_i: dCTP:uridine 5'-phosphotransferase | 2 H(+) + dCDP + UMP(2-) ⇌ uridine + dCTP(3-) | intracellular | 2.7.1.48 | KQS_09800 | -
MNXR55764_i: ATP:dCDP phosphotransferase | H(+) + ATP + dCDP ⇌ dCTP(3-) + ADP | intracellular | 2.7.4.6 | KQS_09760 | -
MNXR59266_i: dATP:uridine 5'-phosphotransferase | H(+) + dADP + UMP(2-) ⇌ dATP + uridine | intracellular | 2.7.1.48 | KQS_09800 | -
MNXR59295_i: dGTP:uridine 5'-phosphotransferase | 2 H(+) + dGDP + UMP(2-) ⇌ uridine + dGTP(3-) | intracellular | 2.7.1.48 | KQS_09800 | -
MNXR59320_i: dTTP:uridine 5'-phosphotransferase | 2 H(+) + dTDP + UMP(2-) ⇌ uridine + dTTP(3-) | intracellular | 2.7.1.48 | KQS_09800 | -
MNXR14585_i: deoxythymidine triphosphate:DNA deoxynucleotidyltransferase (DNA-directed) | diphosphate(3-) + DNA ⇌ dTTP(3-) + DNA | intracellular | 2.7.7.7 | KQS_00110 or KQS_01560 or KQS_05545 or KQS_05585 or KQS_06905 or KQS_08870 or KQS_09920 or KQS_10175 or KQS_12320 | -
MNXR55761_i: ATP:dTDP phosphotransferase | H(+) + dTDP + ATP ⇌ dTTP(3-) + ADP | intracellular | 2.7.4.6 | KQS_09760 | -
MNXR59355_i: dUTP:uridine 5'-phosphotransferase | 2 H(+) + dUDP + UMP(2-) ⇌ uridine + dUTP(3-) | intracellular | 2.7.1.48 | KQS_09800 | -
MNXR55763_i: ATP:dUDP phosphotransferase | H(+) + ATP + dUDP ⇌ dUTP(3-) + ADP | intracellular | 2.7.4.6 | KQS_09760 | -
MNXR3875_i: Uridine 5'-monophosphate phosphohydrolase | H2O + UMP(2-) ⇌ uridine + phosphate | intracellular | 3.1.3.1, 3.1.3.2, 3.1.3.25, 3.1.3.31, 3.1.3.5, 3.1.4.16 | KQS_02205 or KQS_09420 | -
MNXR3903_i: Uridine triphosphate pyrophosphohydrolase | H(+) + diphosphate(3-) + UMP(2-) ⇌ UTP (3-) + H2O | intracellular | 3.1.3.31, 3.1.4.1, 3.6.1.19, 3.6.1.23, 3.6.1.8, 3.6.1.9 | KQS_03685 or KQS_03730 | -
MNXR55759_i: ATP:UDP phosphotransferase | H(+) + UDP + ATP ⇌ UTP (3-) + ADP | intracellular | 2.7.4.6 | KQS_09760 | -
MNXR32700_i: UTP:L-glutamine amido-ligase (ADP-forming) | 2 H(+) + CTP(3-) + ADP + L-glutamate + phosphate ⇌ UTP (3-) + H2O + ATP + L-glutamine zwitterion | intracellular | 6.3.4.2 | KQS_06515 | -
MNXR33037_i: hydrogen-carbonate:L-glutamine amido-ligase (ADP-forming, carbamate-phosphorylating) | H2O + 2 ATP + L-glutamine zwitterion + bicarbonate ⇌ 2 H(+) + carbamoyl phosphate(2-) + 2 ADP + L-glutamate + phosphate | intracellular | 6.3.5.5 | KQS_02950 or KQS_04525 | -
MNXR856_i: carbamoyl-phosphate:L-aspartate carbamoyltransferase | H(+) + N-carbamoyl-L-aspartate(2-) + phosphate ⇌ carbamoyl phosphate(2-) + L-aspartate(1-) | intracellular | 2.1.3.2 | KQS_07200 | -
MNXR9364_i: (S)-dihydroorotate:fumarate oxidoreductase | orotate + succinate(2-) ⇌ (S)-dihydroorotate + fumarate(2-) | intracellular | 1.3.98.1 | KQS_03720 | -
MNXR1576_i: (S)-dihydroorotate amidohydrolase | H2O + (S)-dihydroorotate ⇌ H(+) + N-carbamoyl-L-aspartate(2-) | intracellular | 3.5.2.3 | KQS_09970 or KQS_13180 | -
MNXR59294_i: (S)-dihydroorotate:quinone oxidoreductase | orotate + a quinol ⇌ a quinone + (S)-dihydroorotate | intracellular | 1.3.5.2 | KQS_03720 | -
MNXR5700_i: (S)-dihydroorotate:NAD+ oxidoreductase | H(+) + NADH(2-) + orotate ⇌ (S)-dihydroorotate + NAD(+) | intracellular | 1.3.1.14, 1.3.3.2, 1.3.99.11 | KQS_03720 | -
MNXR55760_i: ATP:CDP phosphotransferase | H(+) + CDP + ATP ⇌ CTP(3-) + ADP | intracellular | 2.7.4.3, 2.7.4.6 | KQS_09760 | -
MNXR55182_i: ATP:CMP phosphotransferase | CDP + ADP ⇌ ATP + CMP | intracellular | 2.7.4.14, 2.7.4.25, 2.7.4.3 | KQS_05295 | -
MNXR55892_i: 2'-Deoxyuridine 5'-diphosphate:oxidized-thioredoxin 2'-oxidoreductase | thioredoxin + UDP ⇌ thioredoxin disulfide + H2O + dUDP | intracellular | 1.17.4.1 | KQS_12085 or KQS_12090 | -
MNXR5117_i: NADPH:oxidized-thioredoxin oxidoreductase | H(+) + thioredoxin disulfide + NADPH ⇌ thioredoxin + NADP(+) | intracellular | 1.6.4.5, 1.8.1.9 | KQS_00810 or KQS_09535 | -
MNXR55890_i: 2'-Deoxycytidine diphosphate:oxidized-thioredoxin 2'-oxidoreductase | thioredoxin + CDP ⇌ thioredoxin disulfide + H2O + dCDP | intracellular | 1.17.4.1 | KQS_12085 or KQS_12090 | -
MNXR55188_i: ATP:dCMP phosphotransferase | dCDP + ADP ⇌ dCMP(2-) + ATP | intracellular | 2.7.4.14, 2.7.4.25, 2.7.4.- | KQS_05295 | -
MNXR3876_i: 2'-Deoxycytidine 5'-monophosphate phosphohydrolase | H2O + dCMP(2-) ⇌ 2'-deoxycytidine + phosphate | intracellular | 3.1.3.-, 3.1.3.5 | KQS_02205 or KQS_09420 | -
MNXR55753_i: dCDP nucleotidohydrolase | H2O + dCDP ⇌ H(+) + dCMP(2-) + phosphate | intracellular | 3.6.1.12, 3.6.1.15, 3.6.1.19, 3.6.1.6, 3.6.1.9 | KQS_05295 | -

Genes: KQS_12085, KQS_12090, KQS_13345, KQS_05295, KQS_02950, KQS_04525, KQS_07200, KQS_09970, KQS_13180, KQS_03720, KQS_06325, KQS_11365, KQS_02940, KQS_10735, KQS_10740, KQS_09760, KQS_06515, KQS_04680, KQS_07205, KQS_13785, KQS_09800, KQS_02205, KQS_09420, KQS_06835, KQS_03185, KQS_00810, KQS_09535, KQS_00110, KQS_01560, KQS_05545, KQS_05585, KQS_06905, KQS_08870, KQS_09920, KQS_10175, KQS_12320, KQS_12125, KQS_12735, KQS_03685, KQS_03730, KQS_01255, KQS_08535, KQS_10665, KQS_02360, KQS_05460